I49 (AGStecher/OMM12-Resource): guanosine deoxyribonucleotides de novo biosynthesis II
Organism: Limosilactobacillus reuteri
21 reactions and 3 genes.

reaction | equation | compartment | EC | gene rule | PMID
ATP:2'-deoxy-5-hydroxymethylcytidine-5'-diphosphate phosphotransferase | ATP + 2'-Deoxy-5-hydroxymethylcytidine-5'-diphosphate <-> ADP + 2'-Deoxy-5-hydroxymethylcytidine-5'-triphosphate | cytosol | 2.7.4.6 | - | -
ATP:UDP phosphotransferase | ATP + UDP <-> ADP + UTP | cytosol | 2.7.4.6 | - | -
Anaerobic Uridine desoxribonucleotide-triphosphate reductase | H+ + UTP + Formate -> H2O + CO2 + dUTP | cytosol | 1.1.98.6 | QQR14384_1 | -
ATP:dUDP phosphotransferase | ATP + dUDP <-> ADP + dUTP | cytosol | 2.7.4.6 | - | -
ATP:GDP phosphotransferase | ATP + GDP <-> ADP + GTP | cytosol | 2.7.4.6 | - | -
ATP:nucleoside-diphosphate phosphotransferase | ATP + NDP <-> ADP + NTP | cytosol | 2.7.4.6 | - | -
ATP:CDP phosphotransferase | ATP + CDP <-> ADP + CTP | cytosol | 2.7.4.6 | - | -
Anaerobic Cytosine desoxribonucleotide-triphosphate reductase | H+ + Formate + CTP -> H2O + CO2 + dCTP | cytosol | 1.1.98.6 | QQR14384_1 | -
ATP:dCDP phosphotransferase | ATP + dCDP <-> ADP + dCTP | cytosol | 2.7.4.6 | - | -
ATP:IDP phosphotransferase | ATP + IDP <-> ADP + ITP | cytosol | 2.7.4.6 | - | -
ATP:dTDP phosphotransferase | ATP + dTDP <-> ADP + TTP | cytosol | 2.7.4.6 | - | -
ATP:dIDP phosphotransferase | ATP + dIDP <-> ADP + dITP | cytosol | 2.7.4.6 | - | -
Anaerobic Adenosine desoxribonucleotide-triphosphate reductase | H+ + ATP + Formate -> H2O + CO2 + dATP | cytosol | 1.1.98.6 | QQR14384_1 | -
ATP:dADP phosphotransferase | ATP + dADP <-> ADP + dATP | cytosol | 2.7.4.6 | - | -
Anaerobic Guanine desoxribonucleotide-triphosphate reductase | H+ + GTP + Formate -> H2O + CO2 + dGTP | cytosol | 1.1.98.6 | QQR14384_1 | -
ATP:dGDP phosphotransferase | ATP + dGDP <-> ADP + dGTP | cytosol | 2.7.4.6 | - | -
2'-Deoxyadenosine 5'-diphosphate:oxidized-thioredoxin 2'-oxidoreductase | ADP + trdrd -> H2O + dADP + trdox | cytosol | 1.17.4.1 | QQR15282_1 and QQR15283_1 | -
2'-Deoxyribonucleoside diphosphate:oxidized-thioredoxin 2'-oxidoreductase | H2O + trdox + 2'-Deoxyribonucleoside diphosphate <-> trdrd + Ribonucleoside diphosphate | cytosol | 1.17.4.1 | QQR15282_1 and QQR15283_1 | -
2'-Deoxyguanosine 5'-diphosphate:oxidized-thioredoxin 2'-oxidoreductase | GDP + trdrd -> H2O + dGDP + trdox | cytosol | 1.17.4.1 | QQR15282_1 and QQR15283_1 | -
2'-Deoxyuridine 5'-diphosphate:oxidized-thioredoxin 2'-oxidoreductase | UDP + trdrd -> H2O + dUDP + trdox | cytosol | 1.17.4.1 | QQR15282_1 and QQR15283_1 | -
2'-Deoxycytidine diphosphate:oxidized-thioredoxin 2'-oxidoreductase | CDP + trdrd -> H2O + dCDP + trdox | cytosol | 1.17.4.1 | QQR15282_1 and QQR15283_1 | -

Genes: QQR15282_1, QQR15283_1, QQR14384_1